# Pentose and glucuronate interconversions - Candidatus Arthromitus sp. SFB-mouse-NL
KEGG pathway aso00040
Organism: Candidatus Arthromitus sp. SFB-mouse-NL (Prokaryotes > Bacteria > Clostridia > Neoarthromitus)
Derived from the reference map by orthology, which does not show that the pathway is active here.
Class: Metabolism > Carbohydrate metabolism

Reactions
- D-Glucose 1-phosphate => UDP-glucose. UTP + D-Glucose 1-phosphate <=> Diphosphate + UDP-glucose (R00289, EC 2.7.7.9). Catalysed by UTP--glucose-1-phosphate uridylyltransferase: SFBmNL_00071.
- L-Xylulose <=> L-Xylulose 1-phosphate. ATP + L-Xylulose <=> ADP + L-Xylulose 1-phosphate (R01902, EC 2.7.1.5). Catalysed by rhamnulokinase: rhaB (SFBmNL_00491).
- D-Ribulose 5-phosphate <=> D-Xylulose 5-phosphate (R01529, EC 5.1.3.1). Catalysed by ribulose-phosphate 3-epimerase: SFBmNL_00350.
- L-Ribulose 5-phosphate <=> L-Xylulose 5-phosphate (R03244, EC 5.1.3.22). Catalysed by L-ribulose-5-phosphate 3-epimerase: sgbU (SFBmNL_01075).
- L-Ribulose 5-phosphate <=> D-Xylulose 5-phosphate (R05850, EC 5.1.3.4). Catalysed by L-ribulose-5-phosphate 4-epimerase: araD (SFBmNL_01076).
